Lactobacillus brevis strain D7 (Tjmoutinho/Lactobacillus): Tyrosine metabolism
Organism: Levilactobacillus brevis
3 reactions and 8 genes.
The model file names no subsystems; reactions are grouped by the subsystem or pathway that their identifiers have in BiGG, VMH, KEGG or MetaCyc, so a group may be only a fragment of its pathway.

1. S-Adenosyl-L-methionine:tyramine N-methyltransferase (rxn01717_c), EC 2.1.1.27
   S-Adenosyl-L-methionine + Tyramine <-> S-Adenosyl-homocysteine + H+ + N-Methyltyramine  (cytosol)
   Genes: 1580_._148_._peg_._542

2. 4-Hydroxyphenylpyruvate:oxygen oxidoreductase (decarboxylating) (rxn00033_c), EC 1.2.3.13
   O2 + 2 p-hydroxyphenylpyruvate <-> 2 CO2 + 2 4-Hydroxyphenylacetate  (cytosol)
   Genes: 1580_._148_._peg_._369

3. 3,4-Dihydroxyphenylethyleneglycol:NAD+ oxidoreductase (rxn03333_c), EC 1.1.1.1
   NAD + 3,4-Dihydroxyphenylethyleneglycol <-> NADH + H+ + 3,4-Dihydroxymandelaldehyde  (cytosol)
   Genes: 1580_._148_._peg_._1111 or 1580_._148_._peg_._1268 or 1580_._148_._peg_._155 or 1580_._148_._peg_._2477 or 1580_._148_._peg_._2605 or 1580_._148_._peg_._307